Pathway: Starch and sucrose metabolism - Chlamydia trachomatis G/9768
KEGG pathway ctw00500
Organism: Chlamydia trachomatis G/9768 (Prokaryotes > Bacteria > Chlamydiota > Chlamydia)
Projected from a reference pathway through KEGG orthologs, so not all of it need apply to this organism.
Class: Metabolism > Carbohydrate metabolism

Glycogen biosynthesis, glucose-1P => glycogen/starch (module M00854, complete in this genome):
(1) D-Glucose 1-phosphate => UDP-glucose. Reaction R00289. No gene is listed for this step.
(2) UDP-glucose => Amylose. Reaction R00292. No gene is listed for this step.
(3) From the substrate of step 1: D-Glucose 1-phosphate => ADP-glucose. ATP + D-Glucose 1-phosphate <=> Diphosphate + ADP-glucose (R00948, EC 2.7.7.27). Catalysed by glucose-1-phosphate adenylyltransferase: G9768_02565.
(4) ADP-glucose => Amylose. ADP-glucose + Amylose <=> ADP + Amylose (R02421, EC 2.4.1.21). Catalysed by starch synthase: glgA (G9768_04230).
(5) Amylose <=> Starch (R02110, EC 2.4.1.18). Catalysed by 1,4-alpha-glucan branching enzyme: G9768_04615.

Further reactions:
Starch => Maltodextrin. Starch + n H2O <=> (n+1) Maltodextrin (R11261, EC 3.2.1.68). Catalysed by isoamylase: G9768_00225.
Starch => D-Glucose 1-phosphate. Starch + Orthophosphate <=> Amylose + D-Glucose 1-phosphate (R02111, EC 2.4.1.1). Catalysed by glycogen phosphorylase: G9768_01275; 4-alpha-glucanotransferase: G9768_00450.
D-Glucose 6-phosphate <=> D-Fructose 6-phosphate (R00771, EC 5.3.1.9). Catalysed by glucose-6-phosphate isomerase: pgi (G9768_01950).
Maltose => D-Glucose + Amylose. Amylose + n D-Glucose <=> n Maltose (R05196, EC 2.4.1.25). Catalysed by 4-alpha-glucanotransferase: G9768_00450.

Modules complete in this genome:
Glycogen biosynthesis, glucose-1P => glycogen/starch (M00854)
